biotin-carboxyl carrier protein assembly in an organism or community that the file does not name
Subsystem of bin_006 (David-Lee86/min-com-choc), a genome-scale metabolic model of an organism or community that the file does not name. It holds 4 reactions and 10 genes.

1. Biotin holoenzyme synthetase (BIOTINLIG-RXN)
   a [biotin carboxyl-carrier protein]-L-lysine + biotin + ATP -> diphosphate + AMP + a [biotin carboxyl-carrier protein]-N6-biotinyl-L-lysine + H+  (cytosol)
   Genes: (bin_006_contig47_35257_35541_-) or (bin_006_contig47_34556_35257_-)

2. RXN-7101
   2 a [biotin carboxyl-carrier protein]-N6-biotinyl-L-lysine -> a [biotin carboxyl-carrier-protein dimer]-N6-biotinyl-L-lysine  (cytosol)

3. biotin carboxylase (BIOTIN-CARBOXYL-RXN)
   a [biotin carboxyl-carrier-protein dimer]-N6-biotinyl-L-lysine + hydrogencarbonate + ATP -> phosphate + a [carboxyl-carrier protein dimer]-N6-carboxybiotinyl-L-lysine + ADP + H+  (cytosol)
   Genes: (bin_006_contig73_7142_7402_-) or (bin_006_contig73_6556_6714_-) or (bin_006_contig73_6748_7065_-) or (bin_006_contig73_6169_6300_-) or (bin_006_contig73_6336_6530_-) or (bin_006_contig63_31979_33328_-)

4. RXN0-5055
   acetyl-CoA + a [carboxyl-carrier protein dimer]-N6-carboxybiotinyl-L-lysine -> malonyl-CoA + a [biotin carboxyl-carrier-protein dimer]-N6-biotinyl-L-lysine  (cytosol)
   Genes: (bin_006_contig64_409306_410265_+) or (bin_006_contig43_69082_69993_-)

Genes: bin_006_contig64_409306_410265_+, bin_006_contig43_69082_69993_-, bin_006_contig73_7142_7402_-, bin_006_contig73_6556_6714_-, bin_006_contig73_6748_7065_-, bin_006_contig73_6169_6300_-, bin_006_contig73_6336_6530_-, bin_006_contig63_31979_33328_-, bin_006_contig47_35257_35541_-, bin_006_contig47_34556_35257_-